Arginine and proline metabolism in Clostridium acetobutylicum (strain ATCC 824 / DSM 792 / JCM 1419 / LMG 5710 / VKM B-1787)
Subsystem of Path2Models BMID000000141447, a genome-scale metabolic model of Clostridium acetobutylicum (strain ATCC 824 / DSM 792 / JCM 1419 / LMG 5710 / VKM B-1787). It holds 30 reactions and 58 genes.
The model assigns no subsystems; reactions are grouped by the KEGG pathway of their KEGG reaction, so a group may be only a fragment of its pathway. Arrows are two-way because the pipeline did not curate directions.

1. 2-(Nomega-L-arginino)succinate arginine-lyase (fumarate-forming) (MNXR782_i), EC 4.3.2.1
   L-argininium(1+) + fumarate(2-) ⇌ (N(omega)-L-arginino)succinate(1-)  (intracellular)
   Genes: CA_C0974 or MetaCyc_GJIH_1021_MONOMER

2. L-Citrulline:L-aspartate ligase (AMP-forming) (MNXR783_i), EC 6.3.4.5
   H(+) + diphosphate(3-) + AMP + (N(omega)-L-arginino)succinate(1-) ⇌ L-citrulline zwitterion + ATP + L-aspartate(1-)  (intracellular)
   Genes: CA_C0973 or MetaCyc_GJIH_1020_MONOMER

3. Carbamoyl-phosphate:L-ornithine carbamoyltransferase (MNXR3940_i), EC 2.1.3.3
   H(+) + L-citrulline zwitterion + phosphate ⇌ L-ornithinium(1+) + carbamoyl phosphate(2-)  (intracellular)
   Genes: CA_C0316 or MetaCyc_GJIH_357_MONOMER

4. L-Arginine amidinohydrolase (MNXR780_i), EC 3.5.3.1
   H2O + L-argininium(1+) ⇌ L-ornithinium(1+) + urea  (intracellular)
   Genes: CA_C1054 or MetaCyc_GJIH_1101_MONOMER or MetaCyc_GJIH_2702_MONOMER

5. N2-Acetyl-L-ornithine:L-glutamate N-acetyltransferase (MNXR33559_i), EC 2.3.1.35
   L-ornithinium(1+) + N-acetyl-L-glutamate(2-) ⇌ N(2)-acetyl-L-ornithine zwitterion + L-glutamate  (intracellular)
   Genes: CA_C2391 or CA_C3020 or MetaCyc_GJIH_2445_MONOMER

6. N2-Acetyl-L-ornithine:2-oxoglutarate aminotransferase (MNXR30610_i), EC 2.6.1.11
   2-oxoglutarate + N(2)-acetyl-L-ornithine zwitterion ⇌ 2-acetamido-5-oxopentanoate + L-glutamate  (intracellular)
   Genes: CA_C2380 or CA_C2388 or MetaCyc_GJIH_2442_MONOMER

7. N-acetyl-L-glutamate-5-semialdehyde:NADP+ 5-oxidoreductase (phosphrylating) (MNXR571_i), EC 1.2.1.38
   H(+) + N-acetyl-L-gamma-glutamyl phosphate(3-) + NADPH ⇌ 2-acetamido-5-oxopentanoate + NADP(+) + phosphate  (intracellular)
   Genes: CA_C2390 or MetaCyc_GJIH_2444_MONOMER

8. L-Glutamate:NADP+ oxidoreductase (deaminating) (MNXR33333_i), EC 1.4.1.13, 1.4.1.2, 1.4.1.3, 1.4.1.4
   H2O + NADP(+) + L-glutamate ⇌ H(+) + NH4(+) + 2-oxoglutarate + NADPH  (intracellular)
   Genes: CA_C0737 or CA_C0764 or CA_C1001 or CA_C1673 or CA_C1674 or CA_C1819 or CA_C2832 or MetaCyc_GJIH_1723_MONOMER or MetaCyc_GJIH_780_MONOMER

9. L-erythro-4-hydroxyglutamate:2-oxoglutarate aminotransferase (MNXR59766_i), EC 2.6.1.1, 2.6.1.23
   2-oxoglutarate + 4-hydroxy-L-glutamate(1-) ⇌ L-glutamate + D-4-hydroxy-2-oxoglutarate  (intracellular)
   Genes: CA_C1001 or CA_C1819 or CA_C2832 or CA_C0792

10. D-Aspartate:2-oxoglutarate aminotransferase (MNXR59767_i), EC 2.6.1.21
   4-hydroxy-L-glutamate(1-) + oxaloacetate ⇌ D-4-hydroxy-2-oxoglutarate + D-aspartate(1-)  (intracellular)
   Genes: CA_C0792 or CA_C1001 or CA_C1819 or CA_C2832

11. D-4-Hydroxy-2-oxoglutarate glyoxylate-lyase (MNXR56317_i), EC 4.1.1.3, 4.1.2.14, 4.1.3.16
   pyruvate + glyoxylate ⇌ D-4-hydroxy-2-oxoglutarate  (intracellular)
   Genes: CA_C0394 or CA_C2973

12. L-Glutamate:ammonia ligase (ADP-forming) (MNXR32767_i), EC 6.3.1.2
   H(+) + L-glutamine zwitterion + ADP + phosphate ⇌ NH4(+) + ATP + L-glutamate  (intracellular)
   Genes: CA_C2658 or MetaCyc_GJIH_2713_MONOMER

13. acetyl-CoA:L-glutamate N-acetyltransferase (MNXR30582_i), EC 2.1.4.1, 2.3.1.1
   H(+) + CoA + N-acetyl-L-glutamate(2-) ⇌ acetyl-CoA(4-) + L-glutamate  (intracellular)
   Genes: CA_C2391 or CA_C3020 or MetaCyc_GJIH_2445_MONOMER or MetaCyc_GJIH_3103_MONOMER

14. ATP:L-glutamate 5-phosphotransferase (MNXR32778_i), EC 2.7.2.11
   ATP + L-glutamate ⇌ L-gamma-glutamyl phosphate(2-) + ADP  (intracellular)
   Genes: CA_C3253 or MetaCyc_GJIH_3349_MONOMER

15. L-glutamate-5-semialdehyde:NADP+ 5-oxidoreductase (phosphorylating) (MNXR2454_i), EC 1.2.1.41
   H(+) + L-gamma-glutamyl phosphate(2-) + NADPH ⇌ L-glutamic 5-semialdehyde zwitterion + NADP(+) + phosphate  (intracellular)
   Genes: CA_C3254 or MetaCyc_GJIH_3350_MONOMER

16. R03314 (MNXR2453_i)
   H(+) + H2O + (S)-1-pyrroline-5-carboxylate ⇌ L-glutamic 5-semialdehyde zwitterion  (intracellular)

17. L-Proline:NADP+ 5-oxidoreductase (MNXR55820_i), EC 1.5.1.2
   2 H(+) + (S)-1-pyrroline-5-carboxylate + NADPH ⇌ L-proline + NADP(+)  (intracellular)
   Genes: CA_C3252 or MetaCyc_GJIH_3348_MONOMER

18. trans-4-Hydroxy-L-proline:NADP+ 5-oxidoreductase (MNXR3012_i), EC 1.5.1.12, 1.5.1.2
   H(+) + H(+) + NADPH + 1-pyrroline-3-hydroxy-5-carboxylate ⇌ NADP(+) + trans-4-hydroxy-L-proline zwitterion  (intracellular)
   Genes: CA_C3252

19. trans-4-Hydroxy-L-proline:NAD+ 5-oxidoreductase (MNXR3011_i), EC 1.5.1.12, 1.5.1.2
   H(+) + H(+) + NADH(2-) + 1-pyrroline-3-hydroxy-5-carboxylate ⇌ NAD(+) + trans-4-hydroxy-L-proline zwitterion  (intracellular)
   Genes: CA_C3252

20. trans-4-Hydroxy-L-proline:(acceptor) oxidoreductase (MNXR59472_i), EC 1.5.-.-, 1.5.1.12, 1.5.99.8
   H(+) + FADH2 + 1-pyrroline-3-hydroxy-5-carboxylate ⇌ trans-4-hydroxy-L-proline zwitterion + FAD  (intracellular)
   Genes: CA_C3252

21. L-Proline:NAD+ 5-oxidoreductase (MNXR4062_i), EC 1.5.1.2, 1.5.99.8
   H(+) + H(+) + NADH(2-) + (S)-1-pyrroline-5-carboxylate ⇌ L-proline + NAD(+)  (intracellular)
   Genes: CA_C3252

22. L-glutamate:NAD+ oxidoreductase (deaminating) (MNXR32818_i), EC 1.4.1.2, 1.4.1.3, 1.4.1.4
   H2O + NAD(+) + L-glutamate ⇌ H(+) + NADH(2-) + NH4(+) + 2-oxoglutarate  (intracellular)
   Genes: CA_C0737 or CA_C0764 or CA_C1001 or CA_C1673 or CA_C1674 or CA_C1819 or CA_C2832 or MetaCyc_GJIH_780_MONOMER

23. L-Glutamine amidohydrolase (MNXR32746_i), EC 1.4.1.13, 1.4.7.1, 3.5.1.2, 3.5.1.38, 4.3.3.6, 6.3.5.4, 6.3.5.5
   H2O + L-glutamine zwitterion ⇌ NH4(+) + L-glutamate  (intracellular)
   Genes: CA_C2658 or MetaCyc_GJIH_635_MONOMER or MetaCyc_GJIH_1723_MONOMER or MetaCyc_GJIH_2292_MONOMER or MetaCyc_GJIH_2298_MONOMER or MetaCyc_GJIH_2238_MONOMER or MetaCyc_GJIH_2699_MONOMER or MetaCyc_GJIH_2700_MONOMER

24. 4-Guanidinobutanamide amidohydrolase (MNXR55041_i), EC 3.5.1.4
   H2O + 4-guanidiniumylbutanamide(1+) ⇌ 4-guanidinobutanoic acid zwitterion + NH4(+)  (intracellular)
   Genes: MetaCyc_GJIH_1575_MONOMER or MetaCyc_GJIH_1678_MONOMER or MetaCyc_GJIH_1827_MONOMER or MetaCyc_GJIH_2905_MONOMER or MetaCyc_GJIH_3175_MONOMER or MetaCyc_GJIH_3447_MONOMER or MetaCyc_GJIH_3562_MONOMER

25. L-proline:(acceptor) oxidoreductase (MNXR56693_i), EC 1.5.99.8
   H(+) + AH2 + (S)-1-pyrroline-5-carboxylate ⇌ L-proline + an oxidized electron acceptor  (intracellular)
   Genes: CA_C3252

26. N2-Acetyl-L-ornithine amidohydrolase (MNXR437_i), EC 3.5.1.14, 3.5.1.16
   H2O + N(2)-acetyl-L-ornithine zwitterion ⇌ L-ornithinium(1+) + acetate  (intracellular)
   Genes: CA_C2391 or CA_C3020 or MetaCyc_GJIH_3225_MONOMER

27. S-adenosyl-L-methionine carboxy-lyase [(5-deoxy-5-adenosyl)(3-aminopropyl)methylsulfonium-forming] (MNXR484_i), EC 4.1.1.50
   H(+) + S-adenosyl-L-methionine ⇌ CO(2) + S-adenosylmethioninaminium  (intracellular)
   Genes: CA_C2601 or MetaCyc_GJIH_2656_MONOMER

28. S-adenosylmethioninamine:putrescine 3-aminopropyltransferase (MNXR4892_i), EC 2.5.1.16
   H(+) + spermidine(3+) + 5'-S-methyl-5'-thioadenosine ⇌ putrescine + S-adenosylmethioninaminium  (intracellular)
   Genes: CA_C2602 or MetaCyc_GJIH_2657_MONOMER

29. S-adenosylmethioninamine:spermidine 3-aminopropyltransferase (MNXR4895_i), EC 2.5.1.16, 2.5.1.22
   H(+) + 5'-S-methyl-5'-thioadenosine + spermine(4+) ⇌ spermidine(3+) + S-adenosylmethioninaminium  (intracellular)
   Genes: CA_C2602

30. ATP:N-acetyl-L-glutamate 5-phosphotransferase (MNXR382_i), EC 2.7.2.8
   ATP + N-acetyl-L-glutamate(2-) ⇌ N-acetyl-L-gamma-glutamyl phosphate(3-) + ADP  (intracellular)
   Genes: CA_C2389 or MetaCyc_GJIH_2443_MONOMER

Genes: CA_C0973, MetaCyc_GJIH_1020_MONOMER, CA_C0974, MetaCyc_GJIH_1021_MONOMER, CA_C0737, CA_C0764, CA_C1001, CA_C1673, CA_C1674, CA_C1819, CA_C2832, MetaCyc_GJIH_1723_MONOMER, MetaCyc_GJIH_780_MONOMER, CA_C2658, MetaCyc_GJIH_2713_MONOMER, CA_C2602, MetaCyc_GJIH_2657_MONOMER, CA_C2601, MetaCyc_GJIH_2656_MONOMER, CA_C0316, MetaCyc_GJIH_357_MONOMER, CA_C1054, MetaCyc_GJIH_1101_MONOMER, MetaCyc_GJIH_2702_MONOMER, CA_C2391, CA_C3020, MetaCyc_GJIH_2445_MONOMER, MetaCyc_GJIH_3103_MONOMER, CA_C2389, MetaCyc_GJIH_2443_MONOMER, CA_C2390, MetaCyc_GJIH_2444_MONOMER, CA_C2380, CA_C2388, MetaCyc_GJIH_2442_MONOMER, CA_C3252, MetaCyc_GJIH_3348_MONOMER, CA_C0792, CA_C0394, CA_C2973, CA_C3253, MetaCyc_GJIH_3349_MONOMER, CA_C3254, MetaCyc_GJIH_3350_MONOMER, MetaCyc_GJIH_635_MONOMER, MetaCyc_GJIH_2292_MONOMER, MetaCyc_GJIH_2298_MONOMER, MetaCyc_GJIH_2238_MONOMER, MetaCyc_GJIH_2699_MONOMER, MetaCyc_GJIH_2700_MONOMER, MetaCyc_GJIH_3225_MONOMER, MetaCyc_GJIH_1575_MONOMER, MetaCyc_GJIH_1678_MONOMER, MetaCyc_GJIH_1827_MONOMER, MetaCyc_GJIH_2905_MONOMER, MetaCyc_GJIH_3175_MONOMER, MetaCyc_GJIH_3447_MONOMER, MetaCyc_GJIH_3562_MONOMER